Pathway: Staurosporine biosynthesis - Burkholderia pseudomallei MSHR520
KEGG pathway bpsd00404
Organism: Burkholderia pseudomallei MSHR520 (Prokaryotes > Bacteria > Betaproteobacteria > Burkholderia)
The steps and any description are KEGG's general ones. This genome's genes are matched to them by orthology.
Class: Metabolism > Biosynthesis of other secondary metabolites

[Pyrrolnitrin biosynthesis, tryptophan => pyrrolnitrin (module M00790, complete in this genome)]
Step 1: L-Tryptophan => 7-Chloro-L-tryptophan. L-Tryptophan + FADH2 + Cl- + Oxygen + H+ <=> 7-Chloro-L-tryptophan + FAD + 2 H2O (R09570, EC 1.14.19.9). Catalysed by tryptophan 7-halogenase: prnA (BBX_4589).
Step 2: 7-Chloro-L-tryptophan => Monodechloroaminopyrrolnitrin. 7-Chloro-L-tryptophan + Oxygen <=> Monodechloroaminopyrrolnitrin + CO2 + 2 H2O (R11105). Catalysed by monodechloroaminopyrrolnitrin synthase: prnA (BBX_4590).
Step 3: Monodechloroaminopyrrolnitrin => Aminopyrrolnitrin. Monodechloroaminopyrrolnitrin + FADH2 + Cl- + Oxygen + H+ <=> Aminopyrrolnitrin + FAD + 2 H2O (R11106, EC 1.14.19.-). Catalysed by tetracycline 7-halogenase / FADH2 O2-dependent halogenase: BBX_4591, BBX_6149.
Step 4: Aminopyrrolnitrin => Pyrrolnitrin. Aminopyrrolnitrin + 2 NADPH + 2 Oxygen + 2 H+ <=> Pyrrolnitrin + 2 NADP+ + 2 H2O (R11107, EC 1.14.13.-). Catalysed by aminopyrrolnitrin oxygenase: BBX_4592.

[Modules complete in this genome]
- Pyrrolnitrin biosynthesis, tryptophan => pyrrolnitrin (M00790)
